output_pathwaytools_CFT073 (PaulineGHG/aucomana): Entner-Doudoroff pathway II (non-phosphorylative)
Organism: an organism or community that the file does not name
4 reactions and 5 genes.

1. Glycerate kinase 2
   D-glycerate + ATP => H+ + 2-phospho-D-glycerate + ADP  (cytosol)
   Genes: (c0628) or (c3879)

2. Enolase
   2-phospho-D-glycerate <=> H2O + phosphoenolpyruvate  (cytosol)
   Genes: c3344

3. Pyruvate kinase I
   H+ + phosphoenolpyruvate + ADP => pyruvate + ATP  (cytosol)
   Genes: (c2071) or (c2268)

4. D-Glucono-1,5-lactone lactonohydrolase
   D-glucono-1,5-lactone + H2O => H+ + D-gluconate  (cytosol)

Genes: c3344, c0628, c3879, c2071, c2268